Reactions with no subsystem in Rickettsia massiliae str. AZT80
Subsystem of Path2Models BMID000000141701, a genome-scale metabolic model of Rickettsia massiliae str. AZT80. It holds 7 reactions and 13 genes.

1. succinate:acceptor oxidoreductase, EC 1.3.99.1
   AH2 + fumarate(2-) <-> succinate(2-) + an oxidized electron acceptor  (intracellular)
   Genes: RMB_00085 or RMB_00975 or RMB_00980 or RMB_00985
   KEGG R00412

2. citrate hydroxymutase, EC 4.2.1.3
   isocitrate(3-) <-> citrate  (intracellular)
   Genes: RMB_01755
   KEGG R01324

3. citrate oxaloacetate-lyase (forming acetate from the pro-S carboxymethyl group of citrate), EC 4.1.3.6
   citrate <-> acetate + oxaloacetate  (intracellular)
   Genes: RMB_06985
   KEGG R00362

4. pyruvate:NAD+ 2-oxidoreductase (CoA-acetylating), EC 1.2.1.-, 1.2.1.51, 1.2.4.1, 1.8.1.4, 2.3.1.12
   CoA + pyruvate + NAD(+) <-> NADH(2-) + CO(2) + acetyl-CoA(4-)  (intracellular)
   Genes: RMB_01725 or RMB_04265 or RMB_04515 or RMB_06405 or RMB_06410
   KEGG R00209

5. 2-Oxoglutarate dehydrogenase complex, EC 1.2.1.52, 1.2.4.2, 1.8.1.4, 2.3.1.61
   CoA + 2-oxoglutarate + NAD(+) <-> NADH(2-) + CO(2) + succinyl-CoA(5-)  (intracellular)
   Genes: RMB_01305 or RMB_01310 or RMB_01725 or RMB_04265
   KEGG R08549

6. 2-oxoglutarate:[dihydrolipoyllysine-residue succinyltransferase]-lipoyllysine 2-oxidoreductase (decarboxylating, acceptor-succinylating), EC 1.2.4.2
   2 H(+) + 2-oxoglutarate + Enzyme N6-(lipoyl)lysine <-> CO(2) + [Dihydrolipoyllysine-residue succinyltransferase] S-succinyldihydrolipoyllysine  (intracellular)
   Genes: RMB_01305 or RMB_01310 or RMB_01725 or RMB_04265
   KEGG R01700

7. BIOMASS_REACTION
   glycine + L-tyrosine zwitterion + L-aspartate(1-) + L-lysinium(1+) + L-threonine zwitterion + L-isoleucine zwitterion + L-leucine zwitterion + L-valine zwitterion + L-argininium(1+) + L-asparagine zwitterion + glutamate(1-) + L-glutamine zwitterion + L-proline + L-histidine zwitterion + L-alanine zwitterion + L-serine + L-cysteine zwitterion + L-methionine zwitterion + L-phenylalanine + L-tryptophan zwitterion + AMP + GMP(3-) + CMP + UMP(2-) + dAMP + dGMP(2-) + dCMP(2-) + dTMP + glycogen + ATP -> ADP + phosphate + biomass  (biomass)

Genes: RMB_00085, RMB_00975, RMB_00980, RMB_00985, RMB_01755, RMB_01725, RMB_04265, RMB_04515, RMB_06405, RMB_06410, RMB_01305, RMB_01310, RMB_06985